AGORA2 Sarcina nov ERR2230149: genome-scale metabolic model of Sarcina nov ERR2230149 (version 2.01)
AGORA2 reconstructs the metabolism of human-associated microbes: drafts from KBase/ModelSEED refined with the DEMETER pipeline (Heinken et al. 2023, PMID 36658342).

The model has 1043 reactions, 972 metabolites and 633 genes. Metabolites by compartment: cytosol 860, extracellular space 112.

Subsystems (reactions, genes):
- Glycerophospholipid metabolism: 161, 23
- Exchange/demand reaction: 122, 108
- Transport, extracellular: 119, 106
- Fatty acid synthesis: 87, 8
- Nucleotide interconversion: 54, 25
- Cell wall biosynthesis: 36, 18
- Glycolysis/gluconeogenesis: 25, 23
- Vitamin B12 metabolism: 24, 13
- Pyrimidine synthesis: 23, 18
- Folate metabolism: 22, 13
- Pyruvate metabolism: 20, 20
- Peptide metabolism: 18, 7
- Starch and sucrose metabolism: 17, 12
- NAD metabolism: 16, 14
- Methionine and cysteine metabolism: 14, 16
- Terpenoid backbone biosynthesis: 14, 9
- Pentose phosphate pathway: 14, 14
- Arginine and proline metabolism: 13, 14
- Aminosugar metabolism: 13, 16
- Ubiquinone and other terpenoid-quinone biosynthesis: 13, 0
- Pyrimidine catabolism: 13, 9
- Purine synthesis: 11, 9
- Vitamin B2 metabolism: 10, 12
- Purine catabolism: 9, 11
- Valine, leucine, and isoleucine metabolism: 9, 5
- Thiamine metabolism: 9, 12
- Glycine, serine, alanine, and threonine metabolism: 9, 12
- Fatty acid oxidation: 8, 4
- CoA synthesis: 8, 7
- Alanine and aspartate metabolism: 8, 10
- Inositol phosphate metabolism: 7, 6
- Reactions with no subsystem: 7, 8
- Phenylalanine metabolism: 7, 7
- Fructose and mannose metabolism: 7, 10
- Lysine metabolism: 6, 6
- Galactose metabolism: 6, 14
- Glutamate metabolism: 6, 9
- Heme synthesis: 5, 5
- Vitamin B6 metabolism: 5, 2
- Glyoxylate and dicarboxylate metabolism: 5, 4
- Propanoate metabolism: 4, 7
- Butanoate metabolism: 4, 5
- Nucleotide salvage pathway: 4, 5
- Cholesterol metabolism: 4, 5
- Beta-alanine metabolism: 3, 1
- Glutathione metabolism: 3, 8
- Biotin metabolism: 3, 6
- Pentose and glucuronate interconversions: 3, 3
- Tetrahydrobiopterin metabolism: 3, 2
- Citric acid cycle: 3, 1
- Urea cycle: 3, 2
- Plant polysaccharide degradation: 3, 2
- Tyrosine metabolism: 2, 4
- Others: 2, 2
- Sulfur metabolism: 2, 3
- Nucleotide sugar metabolism: 2, 2
- tRNA Charging: 2, 2
- Histidine metabolism: 2, 3
- ROS detoxification: 2, 3
- Tryptophan metabolism: 1, 1
- Ascorbate and aldarate metabolism: 1, 1
- Miscellaneous: 1, 1
- Naphthalene degradation: 1, 1
- Oxidative phosphorylation: 1, 2
- Biosynthesis of siderophore group nonribosomal peptides: 1, 1
- Selenoamino acid metabolism: 1, 1
- Lipopolysaccharide biosynthesis: 1, 1
- Unassigned: 1, 1